# Bacterial secretion system - Chlamydia psittaci 02DC15
KEGG pathway chi03070
Organism: Chlamydia psittaci 02DC15 (Prokaryotes > Bacteria > Chlamydiota > Chlamydia)
The steps and any description are KEGG's general ones. This genome's genes are matched to them by orthology.
Only part of this genome's gene assignments is listed here.
Class: Environmental Information Processing > Membrane transport

Genes
* CPS0B_1012: type II/IV secretion system family protein [K02454; EC 7.4.2.8]
* secA (CPS0B_0990): preprotein translocase SecA subunit [K03070; EC 7.4.2.8]
* secE (CPS0B_0749): preprotein translocase subunit SecE [K03073]
* secG (CPS0B_0346): preprotein translocase subunit SecG [K03075]
* secY (CPS0B_0126): preprotein translocase subunit SecY [K03076]
* ffh (CPS0B_0709): signal recognition particle protein [K03106; EC 3.6.5.4]
* ftsY (CPS0B_0842): fused signal recognition particle receptor [K03110]
* yajC (CPS0B_0940): preprotein translocase subunit YajC [K03210]
* yidC (CPS0B_0515): YidC/Oxa1 family membrane protein insertase [K03217]
* CPS0B_0042: type III secretion system ATPase [K03224; EC 7.4.2.8]
* secD (CPS0B_0204): SecD/SecF fusion protein [K12257]
